De Novo Triacylglycerol Biosynthesis TG(i-24:0/a-15:0/i-12:0) (SMP0104482, PW105522)

Organism: Mus musculus
Category: Metabolic

Description
A triglyceride (TG, triacylglycerol, TAG, or triacylglyceride) is an ester derived from glycerol and three fatty acids. Triglycerides are the main constituents of body fat in humans and other animals, as well as vegetable fat. They are also present in the blood to enable the bidirectional transference of adipose fat and blood glucose from the liver, and are a major component of human skin oils (Wikipedia). De novo biosynthesis of triglycerides is also known as the phosphatidic acid pathway, and it is mainly associated with the liver and adipose tissue. All membrane-localized enzymes are coloured dark green in the image. First, dihydroxyacetone phosphate (or glycerone phosphate) from glycolysis is used by the cytosolic enzyme glycerol-3-phosphate dehydrogenase [NAD(+)] to synthesize sn-glycerol 3-phosphate. Second, the mitochondrial outer membrane enzyme glycerol-3-phosphate acyltransferase esterifies an acyl-group to the sn-1 position of sn-glycerol 3-phosphate to form 1-acyl-sn-glycerol 3-phosphate (lysophosphatidic acid or LPA). The next three steps are localized to the endoplasmic reticulum membrane. The enzyme 1-acyl-sn-glycerol-3-phosphate acyltransferase converts LPA into phosphatidic acid (1,2-diacyl-sn-glycerol 3-phosphate) by esterifying an acyl-group to the sn-2 position of the glycerol backbone. Next, magnesium-dependent phosphatidate phosphatase catalyzes the conversion of phosphatidic acid into diacylglycerol. Last, the enzyme diacylglycerol O-acyltransferase synthesizes triacylglycerol from diacylglycerol and a fatty acyl-CoA.

Steps
1. NADH + Dihydroxyacetone phosphate + Hydrogen Ion => NAD + Glycerol 3-phosphate; catalysed by Glycerol-3-phosphate dehydrogenase [NAD(+)], cytoplasmic (Gpd1)
2. Isotetracosanoyl-CoA + Glycerol 3-phosphate => Coenzyme A + LPA(i-24:0/0:0); catalysed by Glycerol-3-phosphate acyltransferase 1, mitochondrial (Gpam)
3. Transport: LPA(i-24:0/0:0) [Mitochondrial Outer Membrane] => LPA(i-24:0/0:0) [Endoplasmic Reticulum Membrane]
4. Anteisopentadecanoyl-CoA + LPA(i-24:0/0:0) => Coenzyme A + PA(i-24:0/a-15:0); catalysed by 1-acyl-sn-glycerol-3-phosphate acyltransferase beta (Agpat2)
5. PA(i-24:0/a-15:0) + Water => DG(i-24:0/a-15:0/0:0) + Phosphate; catalysed by Phosphatidate phosphatase LPIN1 (Lpin1)
6. Isododecanoyl-CoA + DG(i-24:0/a-15:0/0:0) => Coenzyme A + TG(i-24:0/a-15:0/i-12:0); catalysed by Diacylglycerol O-acyltransferase 1 (Dgat1)

Linked pathways
Glycolysis via Dihydroxyacetone phosphate

Proteins
Diacylglycerol O-acyltransferase 1 (Dgat1, Q9Z2A7); Glycerol-3-phosphate acyltransferase 1, mitochondrial (Gpam, Q61586); Phosphatidate phosphatase LPIN1 (Lpin1, Q91ZP3); 1-acyl-sn-glycerol-3-phosphate acyltransferase beta (Agpat2, Q8K3K7); Glycerol-3-phosphate dehydrogenase [NAD(+)], cytoplasmic (Gpd1, P13707)

Metabolites
Anteisopentadecanoyl-CoA; Coenzyme A; DG(i-24:0/a-15:0/0:0); Dihydroxyacetone phosphate; Glycerol 3-phosphate; Hydrogen Ion; Isododecanoyl-CoA; Isotetracosanoyl-CoA; LPA(i-24:0/0:0); NAD; NADH; PA(i-24:0/a-15:0); Phosphate; TG(i-24:0/a-15:0/i-12:0); Water